Cardiolipin Biosynthesis CL(18:1(9Z)/22:6(4Z,7Z,10Z,13Z,16Z,19Z)/16:0/18:4(6Z,9Z,12Z,15Z)) (SMP0655314)

Organism: Rattus norvegicus
Category: Metabolite Pathway / Metabolic

Summary
Cardiolipin (CL) is an important component of the inner mitochondrial membrane where it constitutes about 20% of the total lipid composition. It is essential for the optimal function of numerous enzymes that are involved in mitochondrial energy metabolism (Wikipedia). Cardiolipin biosynthesis occurs mainly in the mitochondria, but there also exists an alternative synthesis route for CDP-diacylglycerol that takes place in the endoplasmic reticulum. This second route may supplement this pathway. All membrane-localized enzymes are coloured dark green in the image. First, dihydroxyacetone phosphate (or glycerone phosphate) from glycolysis is used by the cytosolic enzyme glycerol-3-phosphate dehydrogenase [NAD(+)] to synthesize sn-glycerol 3-phosphate. Second, the mitochondrial outer membrane enzyme glycerol-3-phosphate acyltransferase esterifies an acyl-group to the sn-1 position of sn-glycerol 3-phosphate to form 1-acyl-sn-glycerol 3-phosphate (lysophosphatidic acid or LPA). Third, the enzyme 1-acyl-sn-glycerol-3-phosphate acyltransferase converts LPA into phosphatidic acid (PA or 1,2-diacyl-sn-glycerol 3-phosphate) by esterifying an acyl-group to the sn-2 position of the glycerol backbone. PA is then transferred to the inner mitochondrial membrane to continue cardiolipin synthesis. Fourth, magnesium-dependent phosphatidate cytidylyltransferase catalyzes the conversion of PA into CDP-diacylglycerol. Fifth, CDP-diacylglycerol--glycerol-3-phosphate 3-phosphatidyltransferase synthesizes phosphatidylglycerophosphate (PGP). Sixth, phosphatidylglycerophosphatase and protein-tyrosine phosphatase dephosphorylates PGP to form phosphatidylglycerol (PG). Last, cardiolipin synthase catalyzes the synthesis of cardiolipin by transferring a phosphatidyl group from a second CDP-diacylglycerol to PG. It requires a divalent metal cation cofactor.

References
PMID 15057822, PMID 22673903, PMID 15489334, PMID 15632090